AGORA2 Lactobacillus paracasei LC2W: CoA synthesis
Organism: Lactobacillus paracasei LC2W
10 reactions and 10 genes.
Reactions are grouped by the subsystem they have in other AGORA2 strains.

1. 2 dehydropantoate formaldehyde lyase 3 methyl 2 oxobutanoate forming
   2-Dehydropantoate ⇌ 3-methyl-2-oxobutanoate + formaldehyde  (cytoplasm)
   Genes: LC2W_RS09320

2. acyl-carrier protein synthase, EC 2.7.8.7
   apoprotein + CoA → acyl carrier protein + H+ + adenosine 3,5-bismonophosphate(4-)  (cytoplasm)
   Genes: LC2W_RS13035 or LC2W_RS12010 or WP_012491920.1

3. 2-dehydropantoate 2-reductase, EC 1.1.1.169
   2-Dehydropantoate + H+ + NADPH → NADP+ + (R)-Pantoate  (cytoplasm)
   Genes: 999378.3.1584.peg

4. Pantothenate Kinase, EC 2.7.1.33
   ATP + (R)-Pantothenate → D-4-Phosphopantothenate + ADP + H+  (cytoplasm)
   Genes: 999378.3.2071_7.peg

5. Phosphopantothenate-Cysteine Ligase, EC 6.3.2.-, 6.3.2.5
   D-4-Phosphopantothenate + ATP + L-cysteine → N-((R)-4-Phosphopantothenoyl)-L-cysteine + AMP + H+ + Diphosphate  (cytoplasm)
   Genes: LC2W_RS08720

6. Phosphopantothenoylcysteine Decarboxylase, EC 4.1.1.36
   N-((R)-4-Phosphopantothenoyl)-L-cysteine + H+ → CO2 + Pantetheine 4-phosphate  (cytoplasm)
   Genes: 999378.3.1767.peg

7. Phosphopantetheine Adenylyltransferase (Ec 2.7.7.3)
   ATP + H+ + Pantetheine 4-phosphate → Dephospho-CoA + Diphosphate  (cytoplasm)
   Genes: 999378.3.1461_15.peg

8. Dephospho Coenzyme A Kinase, EC 2.7.1.24
   ATP + Dephospho-CoA → ADP + CoA + H+  (cytoplasm)
   Genes: 999378.3.1849_12.peg

9. ATP:Pantothenate 4-Phosphotransferase, EC 2.7.1.33
   ATP + pantetheine ⇌ ADP + H+ + Pantetheine 4-phosphate  (cytoplasm)
   Genes: 999378.3.2071_7.peg

10. (R)-4-Phosphopantothenate:L-Cysteine Ligase Ec:6.3.2.5
   D-4-Phosphopantothenate + CTP + L-cysteine → N-((R)-4-Phosphopantothenoyl)-L-cysteine + CMP + H+ + Diphosphate  (cytoplasm)
   Genes: 999378.3.1767.peg

Genes: LC2W_RS09320, LC2W_RS13035, LC2W_RS12010, WP_012491920.1, 999378.3.1849_12.peg, 999378.3.1584.peg, 999378.3.2071_7.peg, 999378.3.1767.peg, LC2W_RS08720, 999378.3.1461_15.peg